Pantothenate and CoA biosynthesis in Latilactobacillus sakei
Subsystem of Latilactobacillus_sakei_ELA214065_testmultiplegenomes (TheMEMOLab/SalmonMicrobialGenomeAtlas_SMGA), a genome-scale metabolic model of Latilactobacillus sakei. It holds 9 reactions and 6 genes.
The model file names no subsystems; reactions are grouped by the subsystem or pathway that their identifiers have in BiGG, VMH, KEGG or MetaCyc, so a group may be only a fragment of its pathway.

1. Pantoate NADP plus 2 oxidoreductase (R_rxn01790), EC 1.1.1.169
   NADP+ + pant_R ⇌ H+ + NADPH + 2-Dehydropantoate  (cytosol)
   Genes: Latilactobacillus_sakei_ELA214065__testmultiplegenomes.RAST.CDS.1783

2. ATP pantothenate 4 phosphotransferase (R_rxn02128), EC 2.7.1.33, 2.7.1.34
   ATP + Pantetheine → H+ + ADP + Pantetheine 4'-phosphate  (cytosol)
   Genes: Latilactobacillus_sakei_ELA214065__testmultiplegenomes.RAST.CDS.1693

3. ATP pantetheine 4 phosphate adenylyltransferase (R_rxn02175), EC 2.7.7.3
   ATP + Pantetheine 4'-phosphate → Diphosphate + Dephospho-CoA  (cytosol)
   Genes: Latilactobacillus_sakei_ELA214065__testmultiplegenomes.RAST.CDS.166

4. ATP dephospho CoA 3 phosphotransferase (R_rxn00100), EC 2.7.1.24
   ATP + Dephospho-CoA → H+ + ADP + CoA  (cytosol)
   Genes: Latilactobacillus_sakei_ELA214065__testmultiplegenomes.RAST.CDS.1410

5. CoA apo acyl carrier protein pantetheinephosphotransferase (R_rxn06023), EC 2.7.8.-, 2.7.8.7
   CoA + Apoprotein ⇌ Adenosine 3',5'-bisphosphate + ACP  (cytosol)
   Genes: Latilactobacillus_sakei_ELA214065__testmultiplegenomes.RAST.CDS.323

6. ATP pantothenate 4 phosphotransferase (R_rxn12510), EC 2.7.1.33
   ATP + pnto_R → H+ + ADP + D-4'-Phosphopantothenate  (cytosol)
   Genes: Latilactobacillus_sakei_ELA214065__testmultiplegenomes.RAST.CDS.1693

7. 4 Phosphopantothenate L cysteine ligase (R_rxn09177), EC 6.3.2.5
   CTP + L-Cysteine + D-4'-Phosphopantothenate → 2 H+ + Diphosphate + CMP + N-((R)-4-Phosphopantothenoyl)-L-cysteine  (cytosol)
   Genes: Latilactobacillus_sakei_ELA214065__testmultiplegenomes.RAST.CDS.832

8. N R 4 Phosphopantothenoyl L cysteine carboxy lyase (R_rxn02341), EC 4.1.1.36
   H+ + N-((R)-4-Phosphopantothenoyl)-L-cysteine → CO2 + Pantetheine 4'-phosphate  (cytosol)
   Genes: Latilactobacillus_sakei_ELA214065__testmultiplegenomes.RAST.CDS.832

9. 4 Phosphopantothenate L cysteine ligase (R_rxn12512), EC 6.3.2.5, 6.3.2.51
   ATP + L-Cysteine + D-4'-Phosphopantothenate → 2 H+ + Diphosphate + AMP + N-((R)-4-Phosphopantothenoyl)-L-cysteine  (cytosol)
   Genes: Latilactobacillus_sakei_ELA214065__testmultiplegenomes.RAST.CDS.832

Genes: Latilactobacillus_sakei_ELA214065__testmultiplegenomes.RAST.CDS.1410, Latilactobacillus_sakei_ELA214065__testmultiplegenomes.RAST.CDS.1783, Latilactobacillus_sakei_ELA214065__testmultiplegenomes.RAST.CDS.1693, Latilactobacillus_sakei_ELA214065__testmultiplegenomes.RAST.CDS.166, Latilactobacillus_sakei_ELA214065__testmultiplegenomes.RAST.CDS.832, Latilactobacillus_sakei_ELA214065__testmultiplegenomes.RAST.CDS.323